A_muciniphila_BAA835 (cumbof/muODE): staphylopine biosynthesis
Organism: an organism or community that the file does not name
5 reactions and 4 genes.

1. glutamine racemase, EC 5.1.1.10, 5.1.1.1
   L-Glutamine <=> D-Glutamine  (cytosol)
   Genes: NC_010655_1_1807 or NC_010655_1_1861 or NC_010655_1_2018 or NC_010655_1_2112
   KEGG R00579; MetaNetX MNXR106589

2. serine racemase, EC 5.1.1.10, 5.1.1.1
   L-Serine <=> D-Serine  (cytosol)
   Genes: NC_010655_1_1807 or NC_010655_1_1861 or NC_010655_1_2018 or NC_010655_1_2112
   KEGG R00589; MetaNetX MNXR104348

3. ornithine racemase, EC 5.1.1.10, 5.1.1.1
   Ornithine <=> D-Ornithine  (cytosol)
   Genes: NC_010655_1_1807 or NC_010655_1_1861 or NC_010655_1_2018 or NC_010655_1_2112
   KEGG R00672; MetaNetX MNXR106636

4. 2-Amino-3-mercaptopropionic acid racemase, EC 5.1.1.10, 5.1.1.1
   L-Cysteine <=> D-Cysteine  (cytosol)
   Genes: NC_010655_1_1807 or NC_010655_1_1861 or NC_010655_1_2018 or NC_010655_1_2112
   KEGG R00903; MetaNetX MNXR106740

5. amino-acid racemase, EC 5.1.1.10, 5.1.1.1
   L-Amino acid <=> D-Amino acid  (cytosol)
   Genes: NC_010655_1_1807 or NC_010655_1_1861 or NC_010655_1_2018 or NC_010655_1_2112
   KEGG R01265; MetaNetX MNXR106895